One subsystem of rFASTCORMICS_Mouse_brain (BaloniLab/iMiceBrain), a genome-scale metabolic model of Mus musculus: 4 reactions and 1 gene.

- 20.6508 H2O [cytoplasm] + 20.7045 ATP [cytoplasm] + 0.385872 L-Glutamate [cytoplasm] + 0.352607 L-Aspartate [cytoplasm] + 0.036117 GTP [cytoplasm] + 0.279425 L-Asparagine [cytoplasm] + 0.505626 L-Alanine [cytoplasm] + 0.046571 L-Cysteine [cytoplasm] + 0.325996 L-Glutamine [cytoplasm] + 0.538891 Glycine [cytoplasm] + 0.392525 L-Serine [cytoplasm] + 0.31269 L-Threonine [cytoplasm] + 0.592114 L-Lysine [cytoplasm] + 0.35926 L-Arginine [cytoplasm] + 0.153018 L-Methionine [cytoplasm] + 0.023315 1-Phosphatidyl-1D-Myo-Inositol [cytoplasm] + 0.039036 Cytidine-5'-Triphosphate [cytoplasm] + 0.154463 Phosphatidylcholine [cytoplasm] + 0.055374 Phosphatidylethanolamine [cytoplasm] + 0.020401 Cholesterol [cytoplasm] + 0.002914 Phosphatidylglycerol [cytoplasm] + 0.011658 Cardiolipin [cytoplasm] + 0.009898 Deoxyguanosine-5'-Triphosphate [nucleus] + 0.009442 Deoxycytidine-5'-Triphosphate [nucleus] + 0.013183 Deoxyadenosine Triphosphate [nucleus] + 0.053446 Uridine-5'-TrIphosphate [cytoplasm] + 0.013091 Deoxythymidine-5'-Triphosphate [nucleus] + 0.275194 D-Glucose 6-Phosphate [cytoplasm] + 0.126406 L-Histidine [cytoplasm] + 0.159671 L-Tyrosine [cytoplasm] + 0.286078 L-Isoleucine [cytoplasm] + 0.545544 L-Leucine [cytoplasm] + 0.013306 L-Tryptophan [cytoplasm] + 0.259466 L-Phenylalanine [cytoplasm] + 0.412484 L-Proline [cytoplasm] + 0.005829 Phosphatidylserine [cytoplasm] + 0.017486 Sphingomyelin [cytoplasm] + 0.352607 L-Valine [cytoplasm] -> 20.6508 ADP [cytoplasm] + 20.6508 H+ [cytoplasm] + 20.6508 Orthophosphate [cytoplasm]. Generic Human Biomass Reaction, no gene assigned.
- NADH + 2 Ferricytochrome b5 <-> H+ + NAD+ + 2 Ferrocytochrome b5 in the cytoplasm. R01803, encoded by Cmas.
Boundary reactions, cytoplasm, both ways: CMP-N-glycoloylneuraminate; NeuNGc.

Subsystem: group1